# Citrate cycle (TCA cycle) - Agrococcus sp. SL85
KEGG pathway agrs00020
Organism: Agrococcus sp. SL85 (Prokaryotes > Bacteria > Actinomycetota > Agrococcus)
Projected from a reference pathway through KEGG orthologs, so not all of it need apply to this organism.
Only part of this genome's gene assignments is listed here.
Class: Metabolism > Carbohydrate metabolism

[Pyruvate oxidation, pyruvate => acetyl-CoA (module M00307, complete in this genome)]
1. Pyruvate + Thiamin diphosphate => 2-(alpha-Hydroxyethyl)thiamine diphosphate. Pyruvate + Thiamin diphosphate <=> 2-(alpha-Hydroxyethyl)thiamine diphosphate + CO2 (R00014, EC 1.2.4.1). Catalysed by pyruvate dehydrogenase E1 component: aceE (OVA14_10465).
2. 2-(alpha-Hydroxyethyl)thiamine diphosphate + Enzyme N6-(lipoyl)lysine <=> [Dihydrolipoyllysine-residue acetyltransferase] S-acetyldihydrolipoyllysine + Thiamin diphosphate (R03270, EC 1.2.4.1). Catalysed by pyruvate dehydrogenase E1 component: aceE.
3. [Dihydrolipoyllysine-residue acetyltransferase] S-acetyldihydrolipoyllysine <=> Acetyl-CoA + Enzyme N6-(dihydrolipoyl)lysine. Acetyl-CoA + Enzyme N6-(dihydrolipoyl)lysine <=> CoA + [Dihydrolipoyllysine-residue acetyltransferase] S-acetyldihydrolipoyllysine (R02569, EC 2.3.1.12). Catalysed by pyruvate dehydrogenase E2 component (dihydrolipoyllysine-residue acetyltransferase): sucB (OVA14_10655).
Alternative to steps 1-3: Pyruvate => Acetyl-CoA. Pyruvate + CoA + NAD+ <=> Acetyl-CoA + CO2 + NADH + H+ (R00209, EC 1.2.1.104). Catalysed by pyruvate dehydrogenase E1 component: aceE; dihydrolipoyl dehydrogenase: lpdA (OVA14_10660); pyruvate dehydrogenase E2 component (dihydrolipoyllysine-residue acetyltransferase): sucB.
4. Enzyme N6-(dihydrolipoyl)lysine <=> Enzyme N6-(lipoyl)lysine. Enzyme N6-(dihydrolipoyl)lysine + NAD+ <=> Enzyme N6-(lipoyl)lysine + NADH + H+ (R07618, EC 1.8.1.4). Catalysed by dihydrolipoyl dehydrogenase: lpdA.

[Further reactions]
Succinyl-CoA <=> Succinate. ATP + Succinate + CoA <=> ADP + Orthophosphate + Succinyl-CoA (R00405, EC 6.2.1.5). Catalysed by succinyl-CoA synthetase alpha subunit: sucD (OVA14_02110); succinyl-CoA synthetase beta subunit: sucC (OVA14_02115).

[Modules complete in this genome]
Citrate cycle, second carbon oxidation, 2-oxoglutarate => oxaloacetate (M00011)
Gluconeogenesis, oxaloacetate => fructose-6P (M00003)
Pyruvate oxidation, pyruvate => acetyl-CoA (M00307)
